One subsystem of Path2Models BMID000000142281, a genome-scale metabolic model of Burkholderia cepacia GG4: 14 reactions and 20 genes.
The model assigns no subsystems; reactions are grouped by the KEGG pathway of their KEGG reaction, so a group may be only a fragment of its pathway. Arrows are two-way because the pipeline did not curate directions.

1. butanoyl-CoA:acetyl-CoA C-butanoyltransferase, EC 2.3.1.155, 2.3.1.16, 2.3.1.9
   CoA + 3-oxohexanoyl-CoA ⇌ acetyl-CoA(4-) + butanoyl-CoA  (intracellular)
   Genes: GEM_1523 or GEM_1636 or GEM_2982 or GEM_4087 or GEM_4093 or GEM_4665
   KEGG R01177

2. (S)-hydroxyhexanoyl-CoA:NAD+ oxidoreductase, EC 1.1.1.211, 1.1.1.35
   H(+) + NADH(2-) + 3-oxohexanoyl-CoA ⇌ (S)-3-hydroxyhexanoyl-CoA + NAD(+)  (intracellular)
   Genes: GEM_0555 or GEM_0721 or GEM_1521 or GEM_4690
   KEGG R04748

3. (S)-Hydroxyhexanoyl-CoA hydro-lyase, EC 4.2.1.-, 4.2.1.17, 4.2.1.74
   H2O + trans-hex-2-enoyl-CoA ⇌ (S)-3-hydroxyhexanoyl-CoA  (intracellular)
   Genes: GEM_0526 or GEM_2980 or GEM_4082 or GEM_4084 or GEM_4669 or GEM_4690
   KEGG R04749

4. (S)-hydroxyoctanoyl-CoA:NAD+ oxidoreductase, EC 1.1.1.211, 1.1.1.35
   H(+) + NADH(2-) + 3-oxooctanoyl-CoA ⇌ (S)-3-hydroxyoctanoyl-CoA + NAD(+)  (intracellular)
   Genes: GEM_0555 or GEM_0721 or GEM_1521 or GEM_4690
   KEGG R04745

5. (S)-Hydroxyoctanoyl-CoA hydro-lyase, EC 4.2.1.17, 4.2.1.74
   H2O + trans-oct-2-enoyl-CoA ⇌ (S)-3-hydroxyoctanoyl-CoA  (intracellular)
   Genes: GEM_0526 or GEM_2980 or GEM_4082 or GEM_4084 or GEM_4669 or GEM_4690
   KEGG R04746

6. (S)-hydroxydecanoyl-CoA:NAD+ oxidoreductase, EC 1.1.1.211, 1.1.1.35
   H(+) + NADH(2-) + 3-oxodecanoyl-CoA ⇌ (S)-3-hydroxydecanoyl-CoA + NAD(+)  (intracellular)
   Genes: GEM_0555 or GEM_0721 or GEM_1521 or GEM_4690
   KEGG R04743

7. (S)-Hydroxydecanoyl-CoA hydro-lyase, EC 4.2.1.17, 4.2.1.74
   H2O + trans-dec-2-enoyl-CoA ⇌ (S)-3-hydroxydecanoyl-CoA  (intracellular)
   Genes: GEM_0526 or GEM_2980 or GEM_4082 or GEM_4084 or GEM_4669 or GEM_4690
   KEGG R04744

8. (S)-3-hydroxydodecanoyl-CoA:NAD+ oxidoreductase, EC 1.1.1.211, 1.1.1.35
   H(+) + NADH(2-) + 3-oxolauroyl-CoA ⇌ (S)-3-hydroxylauroyl-CoA + NAD(+)  (intracellular)
   Genes: GEM_0555 or GEM_0721 or GEM_1521 or GEM_4690
   KEGG R04741

9. (S)-3-Hydroxydodecanoyl-CoA hydro-lyase, EC 4.2.1.17, 4.2.1.74
   H2O + trans-dodec-2-enoyl-CoA(4-) ⇌ (S)-3-hydroxylauroyl-CoA  (intracellular)
   Genes: GEM_0526 or GEM_2980 or GEM_4082 or GEM_4084 or GEM_4669 or GEM_4690
   KEGG R04170

10. (S)-3-Hydroxytetradecanoyl-CoA:NAD+ oxidoreductase, EC 1.1.1.211, 1.1.1.35
   H(+) + NADH(2-) + 3-oxotetradecanoyl-CoA ⇌ (S)-3-hydroxytetradecanoyl-CoA + NAD(+)  (intracellular)
   Genes: GEM_0555 or GEM_0721 or GEM_1521 or GEM_4690
   KEGG R04739

11. (S)-3-Hydroxytetradecanoyl-CoA hydro-lyase, EC 4.2.1.17, 4.2.1.74
   H2O + trans-tetradec-2-enoyl-CoA ⇌ (S)-3-hydroxytetradecanoyl-CoA  (intracellular)
   Genes: GEM_0526 or GEM_2980 or GEM_4082 or GEM_4084 or GEM_4669 or GEM_4690
   KEGG R04740

12. (S)-3-Hydroxyhexadecanoyl-CoA:NAD+ oxidoreductase, EC 1.1.1.211, 1.1.1.35
   H(+) + NADH(2-) + 3-oxopalmitoyl-CoA(4-) ⇌ NAD(+) + (S)-3-hydroxypalmitoyl-CoA  (intracellular)
   Genes: GEM_0555 or GEM_0721 or GEM_1521 or GEM_4690
   KEGG R04737

13. (S)-3-Hydroxyhexadecanoyl-CoA hydro-lyase, EC 4.2.1.17, 4.2.1.74
   H2O + (E)-hexadec-2-enoyl-CoA ⇌ (S)-3-hydroxypalmitoyl-CoA  (intracellular)
   Genes: GEM_0526 or GEM_2980 or GEM_4082 or GEM_4084 or GEM_4669 or GEM_4690
   KEGG R04738

14. Palmitoyl-CoA hydrolase, EC 3.1.2.2, 3.1.2.22
   H2O + palmitoyl-CoA ⇌ H(+) + palmitate + CoA  (intracellular)
   Genes: GEM_0731 or GEM_1508 or GEM_1899 or GEM_2236 or GEM_2971
   KEGG R01274

Genes: GEM_1523, GEM_1636, GEM_2982, GEM_4087, GEM_4093, GEM_4665, GEM_0555, GEM_0721, GEM_1521, GEM_4690, GEM_0526, GEM_2980, GEM_4082, GEM_4084, GEM_4669, GEM_0731, GEM_1508, GEM_1899, GEM_2236, GEM_2971

Subsystem: Fatty acid elongation